A KEGG organism pathway
Organism: Mycoplasmopsis fermentans PG18 (Prokaryotes > Bacteria > Mycoplasmatota > Mycoplasmopsis)
Genes are placed on KEGG's reference pathway by orthology. The organism may not use every step.

Reactions
* Chloroacetaldehyde => Chloroacetic acid. Chloroacetaldehyde + NAD+ + H2O <=> Chloroacetic acid + NADH + H+ (R05286, EC 1.2.1.3). Catalysed by aldehyde dehydrogenase (NAD+): MBIO_0733.
* trans-3-Chloro-2-propene-1-ol => trans-3-Chloroallyl aldehyde. trans-3-Chloro-2-propene-1-ol + NAD+ <=> trans-3-Chloroallyl aldehyde + NADH + H+ (R05233, EC 1.1.1.1). Catalysed by alcohol dehydrogenase, propanol-preferring: MBIO_0880.
* trans-3-Chloroallyl aldehyde => trans-3-Chloroacrylic acid. trans-3-Chloroallyl aldehyde + H2O <=> trans-3-Chloroacrylic acid + 2 H+ (R05237, EC 1.2.1.3). Catalysed by aldehyde dehydrogenase (NAD+): MBIO_0733.
* cis-3-Chloro-2-propene-1-ol => cis-3-Chloroallyl aldehyde. cis-3-Chloro-2-propene-1-ol + NAD+ <=> cis-3-Chloroallyl aldehyde + NADH + H+ (R05234, EC 1.1.1.1). Catalysed by alcohol dehydrogenase, propanol-preferring: MBIO_0880.
* cis-3-Chloroallyl aldehyde => cis-3-Chloroacrylic acid. cis-3-Chloroallyl aldehyde + H2O <=> cis-3-Chloroacrylic acid + 2 H+ (R05238, EC 1.2.1.3). Catalysed by aldehyde dehydrogenase (NAD+): MBIO_0733.

This pathway is Chloroalkane and chloroalkene degradation - Mycoplasmopsis fermentans PG18.
KEGG pathway mfp00625
Class: Metabolism > Xenobiotics biodegradation and metabolism
